output (mishakula-group/BioEMMA_article): fatty acid beta-oxidation I
Organism: an organism or community that the file does not name
67 reactions and 9 genes.

1. Succinyl-CoA:acetyl-CoA C-acyltransferase (rxn00598_c0), EC 2.3.1.16, 2.3.1.9
   CoA + 3-Oxoadipyl-CoA => Acetyl-CoA + Succinyl-CoA  (cytosol)
   Genes: BJKHBEAE_00895 or BJKHBEAE_00962 or BJKHBEAE_01083 or BJKHBEAE_03118 or BJKHBEAE_04013
   KEGG R00829; MetaNetX MNXR94967

2. acetyl-CoA:propanoyl-CoA 2-C-acetyltransferase (rxn00676_c0), EC 2.3.1.16, 2.3.1.9
   Acetyl-CoA + Propionyl-CoA <=> CoA + 2-Methylacetoacetyl-CoA  (cytosol)
   Genes: BJKHBEAE_00895 or BJKHBEAE_00962 or BJKHBEAE_01083 or BJKHBEAE_03118 or BJKHBEAE_04013
   KEGG R00927; MetaNetX MNXR95195

3. butanoyl-CoA:acetyl-CoA C-butanoyltransferase (rxn00874_c0), EC 2.3.1.16, 2.3.1.9
   Acetyl-CoA + Butyryl-CoA <=> CoA + 3-Oxohexanoyl-CoA  (cytosol)
   Genes: BJKHBEAE_00895 or BJKHBEAE_00962 or BJKHBEAE_01083 or BJKHBEAE_03118 or BJKHBEAE_04013
   KEGG R01177; MetaNetX MNXR95196

4. (S)-Hydroxyhexanoyl-CoA:NAD+ oxidoreductase (rxn03249_c0), EC 1.1.1.35
   NAD + (S)-Hydroxyhexanoyl-CoA <=> H+ + NADH + 3-Oxohexanoyl-CoA  (cytosol)
   Genes: BJKHBEAE_00963 or BJKHBEAE_03119 or BJKHBEAE_04011
   KEGG R04748; MetaNetX MNXR100543

5. Octanoyl-CoA:acetyl-CoA C-acyltransferase (rxn02680_c0), EC 2.3.1.16, 2.3.1.9
   Acetyl-CoA + Octanoyl-CoA <=> CoA + 3-Oxodecanoyl-CoA  (cytosol)
   Genes: BJKHBEAE_00895 or BJKHBEAE_00962 or BJKHBEAE_01083 or BJKHBEAE_03118 or BJKHBEAE_04013
   KEGG R03778; MetaNetX MNXR95198

6. (S)-Hydroxydecanoyl-CoA:NAD+ oxidoreductase (rxn03244_c0), EC 1.1.1.35
   NAD + (S)-Hydroxydecanoyl-CoA <=> H+ + NADH + 3-Oxodecanoyl-CoA  (cytosol)
   Genes: BJKHBEAE_00963 or BJKHBEAE_03119 or BJKHBEAE_04011
   KEGG R04743; MetaNetX MNXR100545

7. myristoyl-CoA:acetylCoA C-myristoyltransferase (rxn02804_c0), EC 2.3.1.16, 2.3.1.9
   Acetyl-CoA + Myristoyl-CoA <=> CoA + 3-Oxopalmitoyl-CoA  (cytosol)
   Genes: BJKHBEAE_00895 or BJKHBEAE_00962 or BJKHBEAE_01083 or BJKHBEAE_03118 or BJKHBEAE_04013
   KEGG R03991; MetaNetX MNXR95203

8. (S)-3-Hydroxyhexadecanoyl-CoA:NAD+ oxidoreductase (rxn03239_c0), EC 1.1.1.35
   NAD + (S)-3-Hydroxyhexadecanoyl-CoA <=> H+ + NADH + 3-Oxopalmitoyl-CoA  (cytosol)
   Genes: BJKHBEAE_00963 or BJKHBEAE_03119 or BJKHBEAE_04011
   KEGG R04737; MetaNetX MNXR100548

9. Decanoyl-CoA:acetyl-CoA C-acyltransferase (rxn03243_c0), EC 2.3.1.16, 2.3.1.9
   Acetyl-CoA + Decanoyl-CoA <=> CoA + 3-Oxododecanoyl-CoA  (cytosol)
   Genes: BJKHBEAE_00895 or BJKHBEAE_00962 or BJKHBEAE_01083 or BJKHBEAE_03118 or BJKHBEAE_04013
   KEGG R04742; MetaNetX MNXR95200

10. (S)-3-Hydroxydodecanoyl-CoA:NAD+ oxidoreductase (rxn03242_c0), EC 1.1.1.35
   NAD + (S)-3-Hydroxydodecanoyl-CoA <=> H+ + NADH + 3-Oxododecanoyl-CoA  (cytosol)
   Genes: BJKHBEAE_00963 or BJKHBEAE_03119 or BJKHBEAE_04011
   KEGG R04741; MetaNetX MNXR100546

11. Hexanoyl-CoA:acetyl-CoA C-acyltransferase (rxn03248_c0), EC 2.3.1.16, 2.3.1.9
   Acetyl-CoA + Hexanoyl-CoA <=> CoA + 3-Oxooctanoyl-CoA  (cytosol)
   Genes: BJKHBEAE_00895 or BJKHBEAE_00962 or BJKHBEAE_01083 or BJKHBEAE_03118 or BJKHBEAE_04013
   KEGG R04747; MetaNetX MNXR109092

12. (S)-Hydroxyoctanoyl-CoA:NAD+ oxidoreductase (rxn03246_c0), EC 1.1.1.35
   NAD + (S)-Hydroxyoctanoyl-CoA <=> H+ + NADH + 3-Oxooctanoyl-CoA  (cytosol)
   Genes: BJKHBEAE_00963 or BJKHBEAE_03119 or BJKHBEAE_04011
   KEGG R04745; MetaNetX MNXR100544

13. rxn03796 (rxn03796_c0), EC 2.3.1.16, 2.3.1.9
   CoA + Benzoyl acetyl-CoA <=> H+ + Acetyl-CoA + Benzoyl-CoA  (cytosol)
   Genes: BJKHBEAE_00895 or BJKHBEAE_00962 or BJKHBEAE_01083 or BJKHBEAE_03118 or BJKHBEAE_04013
   KEGG R05506; MetaNetX MNXR109642

14. Acyl-CoA:acetyl-CoA C-acyltransferase (rxn05831_c0), EC 2.3.1.16, 2.3.1.9
   Acetyl-CoA + Acyl-CoA <=> CoA + 3-Oxoacyl-CoA  (cytosol)
   Genes: BJKHBEAE_00895 or BJKHBEAE_00962 or BJKHBEAE_01083 or BJKHBEAE_03118 or BJKHBEAE_04013
   KEGG R00391; MetaNetX MNXR100928

15. (3S)-3-Hydroxyacyl-CoA:NAD+ oxidoreductase (rxn06037_c0), EC 1.1.1.35
   NAD + (S)-3-Hydroxyacyl-CoA <=> H+ + NADH + 3-Oxoacyl-CoA  (cytosol)
   Genes: BJKHBEAE_00963 or BJKHBEAE_03119 or BJKHBEAE_04011
   KEGG R01778; MetaNetX MNXR100551

16. Lauroyl-CoA:acetyl-CoA C-acyltransferase (rxn06510_c0), EC 2.3.1.16, 2.3.1.9
   Acetyl-CoA + Lauroyl-CoA <=> CoA + 3-Oxotetradecanoyl-CoA  (cytosol)
   Genes: BJKHBEAE_00895 or BJKHBEAE_00962 or BJKHBEAE_01083 or BJKHBEAE_03118 or BJKHBEAE_04013
   KEGG R03858; MetaNetX MNXR95201

17. (S)-3-Hydroxytetradecanoyl-CoA:NAD+ oxidoreductase (rxn06777_c0), EC 1.1.1.35
   H+ + NADH + 3-Oxotetradecanoyl-CoA => NAD + (S)-3-Hydroxytetradecanoyl-CoA  (cytosol)
   Genes: BJKHBEAE_00963 or BJKHBEAE_03119 or BJKHBEAE_04011
   KEGG R04739; MetaNetX MNXR100547

18. (S)-3-Hydroxytetradecanoyl-CoA hydro-lyase (rxn03241_c0), EC 4.2.1.17
   (S)-3-Hydroxytetradecanoyl-CoA <=> H2O + (2E)-Tetradecenoyl-CoA  (cytosol)
   Genes: BJKHBEAE_00963 or BJKHBEAE_03119 or BJKHBEAE_04009
   KEGG R04740; MetaNetX MNXR97891

19. rxn07681 (rxn07681_c0), EC 2.3.1.16, 2.3.1.9
   Acetyl-CoA + OPC6-CoA <=> CoA + 3-Oxo-OPC8-CoA  (cytosol)
   Genes: BJKHBEAE_00895 or BJKHBEAE_00962 or BJKHBEAE_01083 or BJKHBEAE_03118 or BJKHBEAE_04013
   KEGG R07891; MetaNetX MNXR111474

20. rxn07680 (rxn07680_c0), EC 1.1.1.35
   NAD + 3-Hydroxy-OPC8-CoA <=> H+ + NADH + 3-Oxo-OPC8-CoA  (cytosol)
   Genes: BJKHBEAE_00963 or BJKHBEAE_03119 or BJKHBEAE_04011
   KEGG R07890; MetaNetX MNXR111473

21. rxn07685 (rxn07685_c0), EC 2.3.1.16, 2.3.1.9
   Acetyl-CoA + OPC4-CoA <=> CoA + 3-Oxo-OPC6-CoA  (cytosol)
   Genes: BJKHBEAE_00895 or BJKHBEAE_00962 or BJKHBEAE_01083 or BJKHBEAE_03118 or BJKHBEAE_04013
   KEGG R07895; MetaNetX MNXR111478

22. rxn07684 (rxn07684_c0), EC 1.1.1.35
   NAD + 3-Hydroxy-OPC6-CoA <=> H+ + NADH + 3-Oxo-OPC6-CoA  (cytosol)
   Genes: BJKHBEAE_00963 or BJKHBEAE_03119 or BJKHBEAE_04011
   KEGG R07894; MetaNetX MNXR111477

23. rxn07689 (rxn07689_c0), EC 2.3.1.16, 2.3.1.9
   Acetyl-CoA + (+)-7-Isojasmonic acid CoA <=> CoA + 3-Oxo-OPC4-CoA  (cytosol)
   Genes: BJKHBEAE_00895 or BJKHBEAE_00962 or BJKHBEAE_01083 or BJKHBEAE_03118 or BJKHBEAE_04013
   KEGG R07899; MetaNetX MNXR111482

24. rxn07688 (rxn07688_c0), EC 1.1.1.35
   NAD + 3-Hydroxy-OPC4-CoA <=> H+ + NADH + 3-Oxo-OPC4-CoA  (cytosol)
   Genes: BJKHBEAE_00963 or BJKHBEAE_03119 or BJKHBEAE_04011
   KEGG R07898; MetaNetX MNXR111481

25. rxn07727 (rxn07727_c0), EC 2.3.1.16, 2.3.1.9
   Acetyl-CoA + (4Z,7Z,10Z,13Z,16Z,19Z)-Docosahexaenoyl-CoA <=> CoA + (6Z,9Z,12Z,15Z,18Z,21Z)-3-Oxotetracosahexa-6,9,12,15,18,21-enoyl-CoA  (cytosol)
   Genes: BJKHBEAE_00895 or BJKHBEAE_00962 or BJKHBEAE_01083 or BJKHBEAE_03118 or BJKHBEAE_04013
   KEGG R07937; MetaNetX MNXR111520

26. rxn07743 (rxn07743_c0), EC 2.3.1.16, 2.3.1.9
   Acetyl-CoA + (4Z,7Z,10Z,13Z,16Z)-Docosapentaenoyl-CoA <=> CoA + (6Z,9Z,12Z,15Z,18Z)-3-Oxotetracosapenta-6,9,12,15,18-enoyl-CoA  (cytosol)
   Genes: BJKHBEAE_00895 or BJKHBEAE_00962 or BJKHBEAE_01083 or BJKHBEAE_03118 or BJKHBEAE_04013
   KEGG R07953; MetaNetX MNXR111536

27. 7-methyl-3-oxo-6-octenoyl-CoA:acetyl-CoA C-acyltransferase (rxn07880_c0), EC 2.3.1.16, 2.3.1.9
   CoA + 7-Methyl-3-oxo-6-octenoyl-CoA <=> Acetyl-CoA + 5-Methylhex-4-enoyl-CoA  (cytosol)
   Genes: BJKHBEAE_00895 or BJKHBEAE_00962 or BJKHBEAE_01083 or BJKHBEAE_03118 or BJKHBEAE_04013
   KEGG R08091; MetaNetX MNXR111670

28. 3-methylcrotonyl-CoA:acetyl-CoA C-acyltransferase (rxn07884_c0), EC 2.3.1.16, 2.3.1.9
   CoA + 5-Methyl-3-oxo-4-hexenoyl-CoA <=> H+ + Acetyl-CoA + Dimethylacryloyl-CoA  (cytosol)
   Genes: BJKHBEAE_00895 or BJKHBEAE_00962 or BJKHBEAE_01083 or BJKHBEAE_03118 or BJKHBEAE_04013
   KEGG R08095; MetaNetX MNXR111674

29. 3-Hydroxyisopentyl-CoA hydro-lyase (rxn02888_c0), EC 4.2.1.17
   3-Hydroxyisovaleryl-CoA <=> H2O + H+ + Dimethylacryloyl-CoA  (cytosol)
   Genes: BJKHBEAE_00963 or BJKHBEAE_03119 or BJKHBEAE_04009
   KEGG R04137; MetaNetX MNXR97882

30. (S)-3-Hydroxybutanoyl-CoA:NAD+ oxidoreductase (rxn01451_c0), EC 1.1.1.35
   NAD + (S)-3-Hydroxybutyryl-CoA <=> H+ + NADH + Acetoacetyl-CoA  (cytosol)
   Genes: BJKHBEAE_00963 or BJKHBEAE_03119 or BJKHBEAE_04011
   KEGG R01975; MetaNetX MNXR100541

31. 3-Hydroxypropionyl-CoA hydro-lyase (rxn02181_c0), EC 4.2.1.17
   3-Hydroxypropanoyl-CoA <=> H2O + Acrylyl-CoA  (cytosol)
   Genes: BJKHBEAE_00963 or BJKHBEAE_03119 or BJKHBEAE_04009
   KEGG R03045; MetaNetX MNXR100691

32. (S)-3-Hydroxybutanoyl-CoA 3-epimerase (rxn02345_c0), EC 5.1.2.3
   (S)-3-Hydroxybutyryl-CoA <=> (R)-3-Hydroxybutanoyl-CoA  (cytosol)
   Genes: BJKHBEAE_00963 or BJKHBEAE_03119
   KEGG R03276; MetaNetX MNXR108069

33. 3-cis-Dodecenoyl-CoA delta3-cis-delta2-trans-isomerase (rxn02869_c0), EC 5.3.3.8
   (3Z)-Dodecenoyl-CoA <=> H+ + (2E)-Dodecenoyl-CoA  (cytosol)
   Genes: BJKHBEAE_00963 or BJKHBEAE_03119
   KEGG R04100; MetaNetX MNXR108657

34. (S)-3-Hydroxydodecanoyl-CoA hydro-lyase (rxn02911_c0), EC 4.2.1.17
   (S)-3-Hydroxydodecanoyl-CoA <=> H2O + (2E)-Dodecenoyl-CoA  (cytosol)
   Genes: BJKHBEAE_00963 or BJKHBEAE_03119 or BJKHBEAE_04009
   KEGG R04170; MetaNetX MNXR97890

35. (2S,3S)-3-Hydroxy-2-methylbutanoyl-CoA hydro-liase (rxn02934_c0), EC 4.2.1.17
   2-methyl-3-hydroxy-butyryl-CoA <=> H2O + Tiglyl-CoA  (cytosol)
   Genes: BJKHBEAE_00963 or BJKHBEAE_03119 or BJKHBEAE_04009
   KEGG R04204; MetaNetX MNXR97894

36. Enoyl-CoA-hydratase-1 (rxn13450_c0), EC 4.2.1.17
   H2O + H+ + Tiglyl-CoA <=> 3-Hydroxy-2-methyl-butyryl-CoA  (cytosol)
   Genes: BJKHBEAE_00963 or BJKHBEAE_03119 or BJKHBEAE_04009

37. (S)-3-Hydroxyisobutyryl-CoA hydro-lyase (rxn02949_c0), EC 4.2.1.17
   H2O + Methacrylyl-CoA <=> (S)-3-Hydroxyisobutyryl-CoA  (cytosol)
   Genes: BJKHBEAE_00963 or BJKHBEAE_03119 or BJKHBEAE_04009
   MetaNetX MNXR97885

38. (S)-3-Hydroxyhexadecanoyl-CoA hydro-lyase (rxn03240_c0), EC 4.2.1.17
   (S)-3-Hydroxyhexadecanoyl-CoA <=> H2O + (2E)-Hexadecenoyl-CoA  (cytosol)
   Genes: BJKHBEAE_00963 or BJKHBEAE_03119 or BJKHBEAE_04009
   KEGG R04738; MetaNetX MNXR97892

39. (S)-Hydroxydecanoyl-CoA hydro-lyase (rxn03245_c0), EC 4.2.1.17
   (S)-Hydroxydecanoyl-CoA <=> H2O + (2E)-Decenoyl-CoA  (cytosol)
   Genes: BJKHBEAE_00963 or BJKHBEAE_03119 or BJKHBEAE_04009
   KEGG R04744; MetaNetX MNXR97889

40. (S)-Hydroxyoctanoyl-CoA hydro-lyase (rxn03247_c0), EC 4.2.1.17
   (S)-Hydroxyoctanoyl-CoA <=> H2O + (2E)-Octenoyl-CoA  (cytosol)
   Genes: BJKHBEAE_00963 or BJKHBEAE_03119 or BJKHBEAE_04009
   KEGG R04746; MetaNetX MNXR97888

41. (S)-Hydroxyhexanoyl-CoA hydro-lyase (rxn03250_c0), EC 4.2.1.17
   (S)-Hydroxyhexanoyl-CoA <=> H2O + (2E)-Hexenoyl-CoA  (cytosol)
   Genes: BJKHBEAE_00963 or BJKHBEAE_03119 or BJKHBEAE_04009
   KEGG R04749; MetaNetX MNXR97886

42. cis,cis-3,6-Dodecadienoyl-CoA delta3-cis-delta2-trans-isomerase (rxn03254_c0), EC 5.3.3.8
   cis,cis-3,6-Dodecadienoyl-CoA <=> trans,cis-Lauro-2,6-dienoyl-CoA  (cytosol)
   Genes: BJKHBEAE_00963 or BJKHBEAE_03119
   KEGG R04756; MetaNetX MNXR109096

43. 3alpha,7alpha,24-trihydroxy-5beta-cholestanoyl-CoA:NAD+ oxidoreductase (rxn03287_c0), EC 1.1.1.35
   NAD + 3alpha,7alpha,24-Trihydroxy-5beta-cholestanoyl-CoA <=> H+ + NADH + 3alpha,7alpha-Dihydroxy-5beta-24-oxocholestanoyl-CoA  (cytosol)
   Genes: BJKHBEAE_00963 or BJKHBEAE_03119 or BJKHBEAE_04011
   KEGG R04810; MetaNetX MNXR109134

44. acetyl-CoA C-acyltransferase, putative / 3-ketoacyl-CoA thiolase, putative (rxn03288_c0), EC 2.3.1.16, 2.3.1.9
   CoA + 3alpha,7alpha-Dihydroxy-5beta-24-oxocholestanoyl-CoA => Propionyl-CoA + Chenodeoxyglycocholoyl-CoA  (cytosol)
   Genes: BJKHBEAE_00895 or BJKHBEAE_00962 or BJKHBEAE_01083 or BJKHBEAE_03118 or BJKHBEAE_04013

45. 3alpha,7alpha,12alpha,24-tetrahydroxy-5beta-cholestanoyl-CoA:NAD+ oxidoreductase (rxn03289_c0), EC 1.1.1.35
   NAD + 3alpha,7alpha,12alpha,24-Tetrahydroxy-5beta-cholestanoyl-CoA <=> H+ + NADH + 3alpha,7alpha,12alpha-Trihydroxy-5beta-24-oxocholestanoyl-CoA  (cytosol)
   Genes: BJKHBEAE_00963 or BJKHBEAE_03119 or BJKHBEAE_04011
   KEGG R04812; MetaNetX MNXR109136

46. 3alpha,7alpha,12alpha,24-tetrahydroxy-5beta-cholestanoyl-CoA:NAD+ oxidoreductase (rxn15495_c0), EC 1.1.1.35
   NAD + (24R,25R)-3alpha,7alpha,12alpha,24-Tetrahydroxy-5beta-cholestan-26- oyl-CoA <=> H+ + NADH + 3alpha,7alpha,12alpha-Trihydroxy-5beta-24-oxocholestanoyl-CoA  (cytosol)
   Genes: BJKHBEAE_00963 or BJKHBEAE_03119 or BJKHBEAE_04011

47. (3S)-3-Hydroxyacyl-CoA:NAD+ oxidoreductase (rxn03860_c0), EC 1.1.1.35
   NAD + (Hydroxymethylphenyl)succinyl-CoA <=> H+ + NADH + Benzoylsuccinyl-CoA  (cytosol)
   Genes: BJKHBEAE_00963 or BJKHBEAE_03119 or BJKHBEAE_04011
   KEGG R05575; MetaNetX MNXR109693

48. cis-2-Methyl-5-isopropylhexa-2,5-dienoyl-CoA hydro-lyase (rxn04274_c0), EC 4.2.1.17
   H2O + cis-2-Methyl-5-isopropylhexa-2,5-dienoyl-CoA <=> 3-Hydroxy-2,6-dimethyl-5-methylene-heptanoyl-CoA  (cytosol)
   Genes: BJKHBEAE_00963 or BJKHBEAE_03119 or BJKHBEAE_04009
   KEGG R06411; MetaNetX MNXR110228

49. trans-2-Methyl-5-isopropylhexa-2,5-dienoyl-CoA hydro-lyase (rxn04275_c0), EC 4.2.1.17
   H2O + trans-2-Methyl-5-isopropylhexa-2,5-dienoyl-CoA <=> 3-Hydroxy-2,6-dimethyl-5-methylene-heptanoyl-CoA  (cytosol)
   Genes: BJKHBEAE_00963 or BJKHBEAE_03119 or BJKHBEAE_04009
   KEGG R06412; MetaNetX MNXR110229

50. (S)-3-hydroxyacyl-CoA:NAD+ oxidoreductase (rxn04750_c0), EC 1.1.1.35
   H+ + NADH + 3-Oxoadipyl-CoA => NAD + (3S)-3-Hydroxyadipyl-CoA  (cytosol)
   Genes: BJKHBEAE_00963 or BJKHBEAE_03119 or BJKHBEAE_04011
   KEGG R06941; MetaNetX MNXR100555

51. (3S)-3-hydroxyacyl-CoA hydro-lyase (rxn04751_c0), EC 4.2.1.17
   H2O + 5-Carboxy-2-pentenoyl-CoA <=> H+ + (3S)-3-Hydroxyadipyl-CoA  (cytosol)
   Genes: BJKHBEAE_00963 or BJKHBEAE_03119 or BJKHBEAE_04009
   MetaNetX MNXR110666

52. (3S)-3-Hydroxyacyl-CoA hydro-lyase (rxn06216_c0), EC 4.2.1.17
   (S)-3-Hydroxyacyl-CoA <=> H2O + trans-2-Enoyl-CoA  (cytosol)
   Genes: BJKHBEAE_00963 or BJKHBEAE_03119 or BJKHBEAE_04009
   KEGG R02685; MetaNetX MNXR107667

53. (3R)-3-Hydroxyacyl-CoA hydro-lyase (rxn06347_c0), EC 4.2.1.17
   (R)-3-Hydroxyacyl-CoA <=> H2O + cis-2,3-Dehydroacyl-CoA  (cytosol)
   Genes: BJKHBEAE_00963 or BJKHBEAE_03119 or BJKHBEAE_04009
   KEGG R03224; MetaNetX MNXR108030

54. (S)-3-Hydroxycapryloyl-CoA 3-epimerase (rxn06778_c0), EC 5.1.2.3
   (S)-3-Hydroxycapryloyl-CoA <=> (R)-3-Hydroxycapryloyl-CoA  (cytosol)
   Genes: BJKHBEAE_00963 or BJKHBEAE_03119

55. rxn07679 (rxn07679_c0), EC 4.2.1.17
   3-Hydroxy-OPC8-CoA <=> H2O + trans-2-Enoyl-OPC8-CoA  (cytosol)
   Genes: BJKHBEAE_00963 or BJKHBEAE_03119 or BJKHBEAE_04009
   KEGG R07889; MetaNetX MNXR111472

56. rxn07683 (rxn07683_c0), EC 4.2.1.17
   3-Hydroxy-OPC6-CoA <=> H2O + trans-2-Enoyl-OPC6-CoA  (cytosol)
   Genes: BJKHBEAE_00963 or BJKHBEAE_03119 or BJKHBEAE_04009
   KEGG R07893; MetaNetX MNXR111476

57. rxn07687 (rxn07687_c0), EC 4.2.1.17
   3-Hydroxy-OPC4-CoA <=> H2O + trans-2-Enoyl-OPC4-CoA  (cytosol)
   Genes: BJKHBEAE_00963 or BJKHBEAE_03119 or BJKHBEAE_04009
   KEGG R07897; MetaNetX MNXR111480

58. 3-hydroxy-5-methylhex-4-enoyl-CoA hydro-lyase (rxn07882_c0), EC 4.2.1.17
   H2O + (2E)-5-Methylhexa-2,4-dienoyl-CoA <=> 3-Hydroxy-5-methylhex-4-enoyl-CoA  (cytosol)
   Genes: BJKHBEAE_00963 or BJKHBEAE_03119 or BJKHBEAE_04009
   KEGG R08093; MetaNetX MNXR111672

59. 3-hydroxy-5-methylhex-4-enoyl-CoA:NAD+ oxidoreductase (rxn07883_c0), EC 1.1.1.35
   NAD + 3-Hydroxy-5-methylhex-4-enoyl-CoA <=> H+ + NADH + 5-Methyl-3-oxo-4-hexenoyl-CoA  (cytosol)
   Genes: BJKHBEAE_00963 or BJKHBEAE_03119 or BJKHBEAE_04011
   KEGG R08094; MetaNetX MNXR111673

60. 3-hydroxyacyl-CoA dehydratase (3-hydroxyoctadecanoyl-CoA) (rxn08413_c0), EC 4.2.1.17
   (S)-3-Hydroxyoctadecanoyl-CoA <=> H2O + (2E)-Octadecenoyl-CoA  (cytosol)
   Genes: BJKHBEAE_00963 or BJKHBEAE_03119 or BJKHBEAE_04009

61. 3-hydroxyacyl-CoA dehydrogenase (3-oxooctadecanoyl-CoA) (rxn08700_c0), EC 1.1.1.35
   NAD + (S)-3-Hydroxyoctadecanoyl-CoA => H+ + NADH + 3-Oxostearoyl-CoA  (cytosol)
   Genes: BJKHBEAE_00963 or BJKHBEAE_03119 or BJKHBEAE_04011

62. 3-ketoacyl-CoA thiolase (rxn08767_c0), EC 2.3.1.16, 2.3.1.9
   CoA + 3-Oxostearoyl-CoA => H+ + Acetyl-CoA + Palmitoyl-CoA  (cytosol)
   Genes: BJKHBEAE_00895 or BJKHBEAE_00962 or BJKHBEAE_01083 or BJKHBEAE_03118 or BJKHBEAE_04013

63. hexadecenoyl-coa cis-trans isomerization (rxn08706_c0), EC 5.3.3.8
   Hexadecenoyl-CoA => H+ + (2E)-Hexadecenoyl-CoA  (cytosol)
   Genes: BJKHBEAE_00963 or BJKHBEAE_03119

64. Octadecenoyl-coa cis-trans isomerization (rxn09038_c0), EC 5.3.3.8
   Octadecenoyl-CoA => (2E)-Octadecenoyl-CoA  (cytosol)
   Genes: BJKHBEAE_00963 or BJKHBEAE_03119

65. tetradecenoyl-coa cis-trans isomerization (rxn09288_c0), EC 5.3.3.8
   Tetradecenoyl-CoA => H+ + (2E)-Tetradecenoyl-CoA  (cytosol)
   Genes: BJKHBEAE_00963 or BJKHBEAE_03119

66. Enoyl-CoA hydratase (rxn11152_c0), EC 4.2.1.17
   H2O + H+ + Methacrylyl-CoA <=> 3-Hydroxyisobutyryl-CoA  (cytosol)
   Genes: BJKHBEAE_00963 or BJKHBEAE_03119 or BJKHBEAE_04009

67. 3-Hydroxy-2-methylpropanoate:NAD+ oxidoreductase (rxn15510_c0), EC 1.1.1.35
   NAD + (2R)-3-hydroxy-2-methylpropanoate <=> H+ + NADH + (2S)-2-methyl-3-oxopropanoate  (cytosol)
   Genes: BJKHBEAE_00963 or BJKHBEAE_03119 or BJKHBEAE_04011

Genes: BJKHBEAE_00895, BJKHBEAE_00962, BJKHBEAE_01083, BJKHBEAE_03118, BJKHBEAE_04013, BJKHBEAE_00963, BJKHBEAE_03119, BJKHBEAE_04011, BJKHBEAE_04009